2-Acyl-sn-glycero-3-phosphoethanolamine (N-C12:0) metabolism (SMP0709572)

Organism: Haemophilus influenzae F3047
Category: Metabolite Pathway / Metabolic
Propagated by homology from SMP0653513

Description
The metabolism of 1-Acyl-sn-glycero-3-phosphoethanolamine compounds represents a tightly coordinated sequence of biosynthetic and degradative processes that connect lipid metabolism with central carbon pathways such as glycolysis. The pathway typically begins with the formation of glycerol 3-phosphate, generated through the NADPH-dependent reduction of dihydroxyacetone phosphate (DHAP) by glycerol-3-phosphate dehydrogenase, linking the lipid pathway to glycolytic intermediates. This glycerol 3-phosphate then serves as a foundational scaffold for phospholipid biosynthesis. In the first acylation step, glycerol-3-phosphate acyltransferase transfers an acyl group from a corresponding acyl-CoA (such as lauroyl-, myristoyl-, or palmitoyl-CoA) to the sn-1 position, producing a lysophosphatidic acid (LysoPA) species. A second acyl chain, typically unsaturated, is added at the sn-2 position by 1-acylglycerol-3-phosphate O-acyltransferase, forming a fully acylated phosphatidic acid (PA). This PA is then activated by CDP-diglyceride synthetase using cytidine triphosphate (CTP) to yield CDP-diacylglycerol (CDP-DG), a key intermediate in the biosynthesis of phospholipids. Through the action of phosphatidylserine synthase, L-serine is incorporated to form phosphatidylserine (PS), which is subsequently decarboxylated by phosphatidylserine decarboxylase to produce phosphatidylethanolamine (PE). This PE can then undergo N-acylation of its ethanolamine headgroup, catalyzed by phospholipase A1, which transfers an additional acyl group (often saturated) from an acyl-CoA to form 1-Acyl-sn-glycero-3-phosphoethanolamine (N-acyl-PE). At this point, the N-acyl-PE molecule may function as a membrane-associated signaling or structural lipid. However, it can also be routed back into central metabolism. Glycerophosphoryl diester phosphodiesterase hydrolyzes the compound to yield 1-acyl-sn-glycerol 3-phosphate, ethanolamine, and a proton. The liberated ethanolamine is further catabolized by ethanolamine ammonia-lyase, which converts it into acetaldehyde and ammonia. Acetaldehyde is then oxidized by acetaldehyde dehydrogenase in the presence of NAD⁺ and Coenzyme A to form acetyl-CoA, a core metabolic intermediate that feeds directly into the TCA cycle or glycolysis via the acetyl-CoA.